One subsystem of A_bin.23 (SizheQiu/OralMicroIX), a genome-scale metabolic model of an organism or community that the file does not name: 5 reactions and 5 genes.
The model file names no subsystems; reactions are grouped by the subsystem or pathway that their identifiers have in BiGG, VMH, KEGG or MetaCyc, so a group may be only a fragment of its pathway.

- L-Homocysteine + 5 Methyltetrahydropteroyltri L glutamate C25H36N8O12 <-> Tetrahydropteroyltri L glutamate C24H34N8O12 + L-Methionine in the cytosol. MS_1, encoded by k141_382161_length_2397_cov_5_0000_3.
- ATP + H2O + L-Methionine -> S-Adenosyl-L-methionine + Phosphate + Diphosphate in the cytosol. Methionine adenosyltransferase (EC 2.5.1.6), encoded by k141_362641_length_1597_cov_4_0000_1 or k141_560370_length_1233_cov_3_0000_2. Rhea 21080, 21081; KEGG R00177; MetaNetX MNXR101407.
- S-Adenosyl-L-methionine + Cytosine <-> 5-Methylcytosine + S-Adenosyl-L-homocysteine + H+ in the cytosol. Cytosine 5 methyltransferase (EC 2.1.1.37), encoded by k141_451461_length_1405_cov_9_9502_2. MetaNetX MNXR97062.
- S-Adenosyl-L-methionine + L-Homocysteine -> S-Adenosyl-L-homocysteine + H+ + L-Methionine in the cytosol. Homocysteine S-methyltransferase (EC 2.1.1.10), encoded by k141_822023_length_5918_cov_6_9772_7. Rhea 21820, 21821; KEGG R00650; MetaNetX MNXR100577.
- 5-Methyltetrahydrofolate + L-Homocysteine -> H+ + L-Methionine + 5,6,7,8-Tetrahydrofolate in the cytosol. Methionine synthase (EC 2.1.1.13), no gene assigned. Rhea 11172, 11173; KEGG R00946; MetaNetX MNXR101481.

Subsystem: Methionine Metabolism